One subsystem of bin99.mdl (vicru93/Community-scale-metabolic-modelling-in-AD), a genome-scale metabolic model of an organism or community that the file does not name: 9 reactions and 11 genes.
The model file names no subsystems; reactions are grouped by the subsystem or pathway that their identifiers have in BiGG, VMH, KEGG or MetaCyc, so a group may be only a fragment of its pathway.

1. ATP:pantothenate 4'-phosphotransferase, EC 2.7.1.33
   ATP + PAN → ADP + H+ + 4-phosphopantothenate  (cytosol)
   Genes: bin99.fa_assembly.RAST.CDS.1964 and bin99.fa_assembly.RAST.CDS.1964_mRNA

2. ATP:pantothenate 4'-phosphotransferase, EC 2.7.1.33
   ATP + N-Pantothenoylcysteine → ADP + H+ + (R)-4'-Phosphopantothenoyl-L-cysteine  (cytosol)
   Genes: bin99.fa_assembly.RAST.CDS.1964 and bin99.fa_assembly.RAST.CDS.1964_mRNA

3. (R)-Pantoate:NADP+ 2-oxidoreductase, EC 1.1.1.169
   NADP + Pantoate ⇌ NADPH + H+ + 2-Dehydropantoate  (cytosol)
   Genes: bin99.fa_assembly.RAST.CDS.701 and bin99.fa_assembly.RAST.CDS.701_mRNA

4. ATP:pantothenate 4'-phosphotransferase, EC 2.7.1.33, 2.7.1.34
   ATP + Pantetheine → ADP + H+ + Phosphopantetheine  (cytosol)
   Genes: bin99.fa_assembly.RAST.CDS.1964 and bin99.fa_assembly.RAST.CDS.1964_mRNA

5. ATP:pantetheine-4'-phosphate adenylyltransferase, EC 2.7.7.3
   ATP + Phosphopantetheine → PPi + Dephospho-CoA  (cytosol)
   Genes: bin99.fa_assembly.RAST.CDS.1347_mRNA and bin99.fa_assembly.RAST.CDS.1347

6. ATP:dephospho-CoA 3'-phosphotransferase, EC 2.7.1.24
   ATP + Dephospho-CoA → ADP + CoA + H+  (cytosol)
   Genes: bin99.fa_assembly.RAST.CDS.1582 and bin99.fa_assembly.RAST.CDS.1582_mRNA

7. 2,3-Dihydroxy-3-methylbutanoate:NADP+ oxidoreductase (isomerizing), EC 1.1.1.86
   NADPH + H+ + ALCTT ⇌ NADP + 2,3-Dihydroxy-isovalerate  (cytosol)
   Genes: bin99.fa_assembly.RAST.CDS.1502

8. 2,3-Dihydroxy-3-methylbutanoate hydro-lyase, EC 4.2.1.9
   2,3-Dihydroxy-isovalerate → H2O + 3-Methyl-2-oxobutanoate  (cytosol)
   Genes: bin99.fa_assembly.RAST.CDS.1501 and bin99.fa_assembly.RAST.CDS.1501_mRNA

9. CoA:apo-[acyl-carrier-protein] pantetheinephosphotransferase, EC 2.7.8.-, 2.7.8.7
   CoA + apo-ACP → Adenosine 3-5-bisphosphate + ACP  (cytosol)

Subsystem: Pantothenate and CoA biosynthesis